Transport, Inner Membrane in Pseudomonas fluorescens F113 (part 2 of 2)
Subsystem of EMBL GEMs Pseudomonas fluorescens F113, a genome-scale metabolic model of Pseudomonas fluorescens F113. It holds 181 reactions and 194 genes.
The model file names no subsystems; reactions are grouped by the subsystem or pathway that their identifiers have in BiGG, VMH, KEGG or MetaCyc, so a group may be only a fragment of its pathway.

104. Oxalate:Formate antiporter (periplasm) (OXFOt4pp)
   Formate [cytosol] + Oxalate [periplasm] <=> Oxalate [cytosol] + Formate [periplasm]
   Genes: WP_014338808.1

105. Phosphatidate transport via ABC system (n-C12:0, periplasm) (PA120abcpp)
   ATP [cytosol] + H2O [cytosol] + 1,2-didodecanoyl-sn-glycerol 3-phosphate [cytosol] => ADP [cytosol] + H+ [cytosol] + Phosphate [cytosol] + 1,2-didodecanoyl-sn-glycerol 3-phosphate [periplasm]
   Genes: WP_014338580.1 or WP_014339366.1

106. Phosphatidate transport via ABC system (n-C14:0, periplasm) (PA140abcpp)
   ATP [cytosol] + H2O [cytosol] + 1,2-ditetradecanoyl-sn-glycerol 3-phosphate [cytosol] => ADP [cytosol] + H+ [cytosol] + Phosphate [cytosol] + 1,2-ditetradecanoyl-sn-glycerol 3-phosphate [periplasm]
   Genes: WP_014338580.1 or WP_014339366.1

107. Phosphatidate transport via ABC system (n-C14:1, periplasm) (PA141abcpp)
   ATP [cytosol] + H2O [cytosol] + 1,2-ditetradec-7-enoyl-sn-glycerol 3-phosphate [cytosol] => ADP [cytosol] + H+ [cytosol] + Phosphate [cytosol] + 1,2-ditetradec-7-enoyl-sn-glycerol 3-phosphate [periplasm]
   Genes: WP_014338580.1 or WP_014339366.1

108. Phosphatidate transport via ABC system (n-C16:0, periplasm) (PA160abcpp)
   ATP [cytosol] + H2O [cytosol] + 1,2-dihexadecanoyl-sn-glycerol 3-phosphate [cytosol] => ADP [cytosol] + H+ [cytosol] + Phosphate [cytosol] + 1,2-dihexadecanoyl-sn-glycerol 3-phosphate [periplasm]
   Genes: WP_014338580.1 or WP_014339366.1

109. Phosphatidate transport via ABC system (n-C16:1, periplasm) (PA161abcpp)
   ATP [cytosol] + H2O [cytosol] + 1,2-dihexadec-9-enoyl-sn-glycerol 3-phosphate [cytosol] => ADP [cytosol] + H+ [cytosol] + Phosphate [cytosol] + 1,2-dihexadec-9-enoyl-sn-glycerol 3-phosphate [periplasm]
   Genes: WP_014338580.1 or WP_014339366.1

110. Phosphatidate transport via ABC system (n-C18:0, periplasm) (PA180abcpp)
   ATP [cytosol] + H2O [cytosol] + 1,2-dioctadecanoyl-sn-glycerol 3-phosphate [cytosol] => ADP [cytosol] + H+ [cytosol] + Phosphate [cytosol] + 1,2-dioctadecanoyl-sn-glycerol 3-phosphate [periplasm]
   Genes: WP_014338580.1 or WP_014339366.1

111. Phosphatidate transport via ABC system (n-C18:1, periplasm) (PA181abcpp)
   ATP [cytosol] + H2O [cytosol] + 1,2-dioctadec-11-enoyl-sn-glycerol 3-phosphate [cytosol] => ADP [cytosol] + H+ [cytosol] + Phosphate [cytosol] + 1,2-dioctadec-11-enoyl-sn-glycerol 3-phosphate [periplasm]
   Genes: WP_014338580.1 or WP_014339366.1

112. Phenylacetic acid transport via sodium symport MSF (PACt3)
   Sodium [periplasm] + Phenylacetic acid [periplasm] <=> Sodium [cytosol] + Phenylacetic acid [cytosol]

113. Phosphatidylethanolamine transport via ABC system (n-C12:0, periplasm) (PE120abcpp)
   ATP [cytosol] + H2O [cytosol] + Phosphatidylethanolamine (didodecanoyl, n-C12:0) [cytosol] => ADP [cytosol] + H+ [cytosol] + Phosphate [cytosol] + Phosphatidylethanolamine (didodecanoyl, n-C12:0) [periplasm]
   Genes: WP_014336260.1 or WP_014338580.1 or WP_014339366.1

114. Phosphatidylethanolamine transport via ABC system (n-C14:0, periplasm) (PE140abcpp)
   ATP [cytosol] + H2O [cytosol] + Phosphatidylethanolamine (ditetradecanoyl, n-C14:0) [cytosol] => ADP [cytosol] + H+ [cytosol] + Phosphate [cytosol] + Phosphatidylethanolamine (ditetradecanoyl, n-C14:0) [periplasm]
   Genes: WP_014338580.1 or WP_014339366.1

115. Phosphatidylethanolamine transport via ABC system (n-C14:1, periplasm) (PE141abcpp)
   ATP [cytosol] + H2O [cytosol] + Phosphatidylethanolamine (ditetradec-7-enoyl, n-C14:1) [cytosol] => ADP [cytosol] + H+ [cytosol] + Phosphate [cytosol] + Phosphatidylethanolamine (ditetradec-7-enoyl, n-C14:1) [periplasm]
   Genes: WP_014338580.1 or WP_014339366.1

116. Phosphatidylethanolamine transport via ABC system (n-C16:0, periplasm) (PE160abcpp)
   ATP [cytosol] + H2O [cytosol] + Phosphatidylethanolamine (dihexadecanoyl, n-C16:0) [cytosol] => ADP [cytosol] + H+ [cytosol] + Phosphate [cytosol] + Phosphatidylethanolamine (dihexadecanoyl, n-C16:0) [periplasm]
   Genes: WP_014336260.1 or WP_014338580.1 or WP_014339366.1

117. Phosphatidylethanolamine transport via ABC system (n-C16:1, periplasm) (PE161abcpp)
   ATP [cytosol] + H2O [cytosol] + Phosphatidylethanolamine (dihexadec-9enoyl, n-C16:1) [cytosol] => ADP [cytosol] + H+ [cytosol] + Phosphate [cytosol] + Phosphatidylethanolamine (dihexadec-9enoyl, n-C16:1) [periplasm]
   Genes: WP_014336260.1 or WP_014338580.1 or WP_014339366.1

118. Phosphatidylethanolamine transport via ABC system (n-C18:0, periplasm) (PE180abcpp)
   ATP [cytosol] + H2O [cytosol] + Phosphatidylethanolamine (dioctadecanoyl, n-C18:0) [cytosol] => ADP [cytosol] + H+ [cytosol] + Phosphate [cytosol] + Phosphatidylethanolamine (dioctadecanoyl, n-C18:0) [periplasm]
   Genes: WP_014336260.1 or WP_014338580.1 or WP_014339366.1

119. Phosphatidylethanolamine transport via ABC system (n-C18:1, periplasm) (PE181abcpp)
   ATP [cytosol] + H2O [cytosol] + Phosphatidylethanolamine (dioctadec-11-enoyl, n-C18:1) [cytosol] => ADP [cytosol] + H+ [cytosol] + Phosphate [cytosol] + Phosphatidylethanolamine (dioctadec-11-enoyl, n-C18:1) [periplasm]
   Genes: WP_014336260.1 or WP_014338580.1 or WP_014339366.1

120. Phosphatidylglycerol transport via ABC system (n-C12:0, periplasm) (PG120abcpp)
   ATP [cytosol] + H2O [cytosol] + Phosphatidylglycerol (didodecanoyl, n-C12:0) [cytosol] => ADP [cytosol] + H+ [cytosol] + Phosphate [cytosol] + Phosphatidylglycerol (didodecanoyl, n-C12:0) [periplasm]
   Genes: WP_014338580.1 or WP_014339366.1

121. Phosphatidylglycerol transport via ABC system (n-C14:0, periplasm) (PG140abcpp)
   ATP [cytosol] + H2O [cytosol] + Phosphatidylglycerol (ditetradecanoyl, n-C14:0) [cytosol] => ADP [cytosol] + H+ [cytosol] + Phosphate [cytosol] + Phosphatidylglycerol (ditetradecanoyl, n-C14:0) [periplasm]
   Genes: WP_014338580.1 or WP_014339366.1

122. Phosphatidylglycerol transport via ABC system (n-C14:1, periplasm) (PG141abcpp)
   ATP [cytosol] + H2O [cytosol] + Phosphatidylglycerol (ditetradec-7-enoyl, n-C14:1) [cytosol] => ADP [cytosol] + H+ [cytosol] + Phosphate [cytosol] + Phosphatidylglycerol (ditetradec-7-enoyl, n-C14:1) [periplasm]
   Genes: WP_014338580.1 or WP_014339366.1

123. Phosphatidylglycerol transport via ABC system (n-C16:0, periplasm) (PG160abcpp)
   ATP [cytosol] + H2O [cytosol] + Phosphatidylglycerol (dihexadecanoyl, n-C16:0) [cytosol] => ADP [cytosol] + H+ [cytosol] + Phosphate [cytosol] + Phosphatidylglycerol (dihexadecanoyl, n-C16:0) [periplasm]
   Genes: WP_014338580.1 or WP_014339366.1

124. Phosphatidylglycerol transport via ABC system (n-C16:1, periplasm) (PG161abcpp)
   ATP [cytosol] + H2O [cytosol] + Phosphatidylglycerol (dihexadec-9-enoyl, n-C16:1) [cytosol] => ADP [cytosol] + H+ [cytosol] + Phosphate [cytosol] + Phosphatidylglycerol (dihexadec-9-enoyl, n-C16:1) [periplasm]
   Genes: WP_014338580.1 or WP_014339366.1

125. Phosphatidylglycerol transport via ABC system (n-C18:0, periplasm) (PG180abcpp)
   ATP [cytosol] + H2O [cytosol] + Phosphatidylglycerol (dioctadecanoyl, n-C18:0) [cytosol] => ADP [cytosol] + H+ [cytosol] + Phosphate [cytosol] + Phosphatidylglycerol (dioctadecanoyl, n-C18:0) [periplasm]
   Genes: WP_014338580.1 or WP_014339366.1

126. Phosphatidylglycerol transport via ABC system (n-C18:1, periplasm) (PG181abcpp)
   ATP [cytosol] + H2O [cytosol] + Phosphatidylglycerol (dioctadec-11-enoyl, n-C18:1) [cytosol] => ADP [cytosol] + H+ [cytosol] + Phosphate [cytosol] + Phosphatidylglycerol (dioctadec-11-enoyl, n-C18:1) [periplasm]
   Genes: WP_014338580.1 or WP_014339366.1

127. Phosphatidylglycerophosphate transport via ABC system (n-C12:0, periplasm) (PGP120abcpp)
   ATP [cytosol] + H2O [cytosol] + Phosphatidylglycerophosphate (didodecanoyl, n-C12:0) [cytosol] => ADP [cytosol] + H+ [cytosol] + Phosphate [cytosol] + Phosphatidylglycerophosphate (didodecanoyl, n-C12:0) [periplasm]
   Genes: WP_014336260.1 or WP_014338580.1 or WP_014339366.1

128. Phosphatidylglycerophosphate transport via ABC system (n-C16:0, periplasm) (PGP160abcpp)
   ATP [cytosol] + H2O [cytosol] + Phosphatidylglycerophosphate (dihexadecanoyl, n-C16:0) [cytosol] => ADP [cytosol] + H+ [cytosol] + Phosphate [cytosol] + Phosphatidylglycerophosphate (dihexadecanoyl, n-C16:0) [periplasm]
   Genes: WP_014336260.1 or WP_014338580.1 or WP_014339366.1

129. Phosphatidylglycerophosphate transport via ABC system (n-C16:1, periplasm) (PGP161abcpp)
   ATP [cytosol] + H2O [cytosol] + Phosphatidylglycerophosphate (dihexadec-9-enoyl, n-C16:1) [cytosol] => ADP [cytosol] + H+ [cytosol] + Phosphate [cytosol] + Phosphatidylglycerophosphate (dihexadec-9-enoyl, n-C16:1) [periplasm]
   Genes: WP_014336260.1 or WP_014338580.1 or WP_014339366.1

130. Phosphatidylglycerophosphate transport via ABC system (n-C18:0, periplasm) (PGP180abcpp)
   ATP [cytosol] + H2O [cytosol] + Phosphatidylglycerophosphate (dioctadecanoyl, n-C18:0) [cytosol] => ADP [cytosol] + H+ [cytosol] + Phosphate [cytosol] + Phosphatidylglycerophosphate (dioctadecanoyl, n-C18:0) [periplasm]
   Genes: WP_014336260.1 or WP_014338580.1 or WP_014339366.1

131. Phosphatidylglycerophosphate transport via ABC system (n-C18:1, periplasm) (PGP181abcpp)
   ATP [cytosol] + H2O [cytosol] + Phosphatidylglycerophosphate (dioctadec-11-enoyl, n-C18:1) [cytosol] => ADP [cytosol] + H+ [cytosol] + Phosphate [cytosol] + Phosphatidylglycerophosphate (dioctadec-11-enoyl, n-C18:1) [periplasm]
   Genes: WP_014336260.1 or WP_014338580.1 or WP_014339366.1

132. L-phenylalanine reversible transport via proton symport (periplasm) (PHEt2rpp)
   H+ [periplasm] + L-Phenylalanine [periplasm] <=> H+ [cytosol] + L-Phenylalanine [cytosol]
   Genes: WP_014339836.1 or WP_014339838.1

133. H+/Propionate symporter (periplasm) (PPAt2pp)
   H+ [periplasm] + Propionate (n-C3:0) [periplasm] => H+ [cytosol] + Propionate (n-C3:0) [cytosol]
   Genes: WP_014338068.1

134. Na+/Propionate symporter (periplasm) (PPAt4pp)
   Sodium [periplasm] + Propionate (n-C3:0) [periplasm] => Sodium [cytosol] + Propionate (n-C3:0) [cytosol]
   Genes: WP_014338068.1

135. L-proline transport via ABC system (periplasm) (PROabcpp)
   ATP [cytosol] + H2O [cytosol] + L-Proline [periplasm] => ADP [cytosol] + H+ [cytosol] + Phosphate [cytosol] + L-Proline [cytosol]
   Genes: (HU749_RS02890 and HU749_RS02885 and WP_014336130.1) or (HU749_RS02890 and WP_014336130.1 and WP_014337882.1) or (HU749_RS05290 and WP_014336593.1 and WP_014336594.1) or (WP_014336593.1 and WP_014336594.1 and HU749_RS05300) or (WP_014340604.1 and choW and WP_014340606.1) or (WP_003205299.1 and HU749_RS24060 and HU749_RS24065 and HU749_RS24070)

136. L-proline reversible transport via proton symport (periplasm) (PROt2rpp)
   H+ [periplasm] + L-Proline [periplasm] <=> H+ [cytosol] + L-Proline [cytosol]
   Genes: HU749_RS01480 or HU749_RS11430

137. L-Prolinylglycine (Pro-Gly) transport via ABC system (periplasm) (PROGLYabcpp)
   ATP [cytosol] + H2O [cytosol] + L-Prolinylglycine [periplasm] => ADP [cytosol] + H+ [cytosol] + Phosphate [cytosol] + L-Prolinylglycine [cytosol]
   Genes: (WP_014336598.1 and WP_014336599.1 and WP_014336600.1 and HU749_RS05330 and WP_014336604.1) or (WP_014336598.1 and WP_014336599.1 and WP_014336600.1 and HU749_RS05330 and WP_014336605.1)

138. Na+/Proline-L symporter (periplasm) (PROt4pp)
   Sodium [periplasm] + L-Proline [periplasm] => Sodium [cytosol] + L-Proline [cytosol]
   Genes: WP_014336234.1

139. Putrescine transport via ABC system (periplasm) (PTRCabcpp), EC 3.6.3.31
   ATP [cytosol] + H2O [cytosol] + Putrescine [periplasm] => ADP [cytosol] + H+ [cytosol] + Phosphate [cytosol] + Putrescine [cytosol]
   Genes: HU749_RS16490 or (HU749_RS06290 and WP_014336742.1 and WP_014336743.1 and HU749_RS06285) or (HU749_RS06290 and WP_014336743.1 and WP_014339286.1 and HU749_RS06285) or (WP_014338364.1 and WP_014339286.1 and HU749_RS10975 and HU749_RS28545) or (WP_014338364.1 and HU749_RS10975 and WP_014339693.1 and HU749_RS28545) or (WP_014338364.1 and HU749_RS10975 and WP_014339963.1 and HU749_RS28545) or (WP_014340501.1 and HU749_RS27140 and WP_014340503.1 and HU749_RS27130) or (WP_014340739.1 and WP_014340740.1 and HU749_RS28535 and WP_014340742.1) or (WP_014340739.1 and WP_014340740.1 and HU749_RS28535 and WP_014340744.1)

140. Putrescine transport in via proton symport (PTRCt2pp)
   H+ [periplasm] + Putrescine [periplasm] => H+ [cytosol] + Putrescine [cytosol]
   Genes: WP_014339266.1

141. Pyruvate reversible transport via proton symport (periplasm) (PYRt2rpp)
   H+ [periplasm] + Pyruvate [periplasm] <=> H+ [cytosol] + Pyruvate [cytosol]
   Genes: WP_014338068.1

142. Pyruvate transport via sodium symport (PYRt4pp)
   Sodium [periplasm] + Pyruvate [periplasm] => Sodium [cytosol] + Pyruvate [cytosol]
   Genes: WP_014338068.1

143. D-ribose transport via ABC system (periplasm) (RIBabcpp), EC 3.6.3.17
   ATP [cytosol] + H2O [cytosol] + D-Ribose [periplasm] => ADP [cytosol] + H+ [cytosol] + Phosphate [cytosol] + D-Ribose [cytosol]
   Genes: WP_014336427.1 or (WP_014337541.1 and WP_014337542.1 and WP_014337543.1 and WP_014337546.1)

144. Salmochelin S4 transport via ABC system periplasm (SALCHS4abcpp)
   ATP [cytosol] + H2O [cytosol] + Salmochelin-S4 [cytosol] => ADP [cytosol] + H+ [cytosol] + Phosphate [cytosol] + Salmochelin-S4 [periplasm]
   Genes: WP_014335967.1 or WP_014337112.1 or WP_014338395.1

145. L-serine reversible transport via proton symport (periplasm) (SERt2rpp)
   H+ [periplasm] + L-Serine [periplasm] <=> H+ [cytosol] + L-Serine [cytosol]
   Genes: WP_014337914.1

146. L-serine via sodium symport (periplasm) (SERt4pp)
   Sodium [periplasm] + L-Serine [periplasm] => Sodium [cytosol] + L-Serine [cytosol]
   Genes: WP_041476045.1

147. T4HCINNM transport via diffusion  periplasm (T4HCINNMtpp)
   Trans 4 Hydroxycinnamate [periplasm] <=> Trans 4 Hydroxycinnamate [cytosol]

148. D Tartrate facilitated transport periplasm (TARTRDtpp)
   D-tartrate [periplasm] <=> D-tartrate [cytosol]

149. Taurine transport via ABC system (periplasm) (TAURabcpp), EC 3.6.3.36
   ATP [cytosol] + H2O [cytosol] + Taurine [periplasm] => ADP [cytosol] + H+ [cytosol] + Phosphate [cytosol] + Taurine [cytosol]
   Genes: (WP_014336029.1 and WP_014336030.1 and WP_014336031.1) or (WP_014340749.1 and ssuC and HU749_RS28595)

150. Trehalose transport via PEP:Pyr PTS (periplasm) (TREptspp), EC 2.7.1.69
   Phosphoenolpyruvate [cytosol] + Trehalose [periplasm] => Pyruvate [cytosol] + Alpha,alpha'-Trehalose 6-phosphate [cytosol]

151. L-tyrosine reversible transport via proton symport (periplasm) (TYRt2rpp)
   H+ [periplasm] + L-Tyrosine [periplasm] <=> H+ [cytosol] + L-Tyrosine [cytosol]
   Genes: WP_014339836.1 or WP_014339838.1

152. UHBZ1t LPAREN pp RPAREN (UHBZ1t_pp)
   H+ [periplasm] + 4-Hydroxybenzoate [periplasm] <=> 4-Hydroxybenzoate [cytosol] + H+ [cytosol]
   Genes: WP_003198637.1

153. Urea transport via facilitate diffusion (periplasm) (UREAtpp)
   Urea [periplasm] <=> Urea [cytosol]

154. Uridine transport in via proton symport (periplasm) (URIt2pp)
   H+ [periplasm] + Uridine [periplasm] <=> H+ [cytosol] + Uridine [cytosol]

155. L-valine transport via ABC system (periplasm) (VALabcpp)
   ATP [cytosol] + H2O [cytosol] + L-Valine [periplasm] => ADP [cytosol] + H+ [cytosol] + Phosphate [cytosol] + L-Valine [cytosol]
   Genes: (WP_003205299.1 and HU749_RS24060 and HU749_RS24065 and HU749_RS24070) or (WP_003198478.1 and HU749_RS07480 and WP_014336890.1 and livH and WP_014336892.1) or (WP_014336327.1 and WP_014336328.1 and WP_014336329.1 and HU749_RS03935 and WP_014336331.1)

156. L-valine reversible transport via proton symport (periplasm) (VALt2rpp)
   H+ [periplasm] + L-Valine [periplasm] <=> H+ [cytosol] + L-Valine [cytosol]
   Genes: WP_014339580.1

157. D-xylose transport via ABC system (periplasm) (XYLabcpp)
   ATP [cytosol] + H2O [cytosol] + D-Xylose [periplasm] => ADP [cytosol] + H+ [cytosol] + Phosphate [cytosol] + D-Xylose [cytosol]
   Genes: xylF and WP_014338615.1 and WP_014338616.1

158. L-arabinose transport via ABC system (periplasm) (ARBabcpp), EC 3.6.3.17
   ATP [cytosol] + H2O [cytosol] + L-Arabinose [periplasm] => ADP [cytosol] + L-Arabinose [cytosol] + H+ [cytosol] + Phosphate [cytosol]
   Genes: araH and araG and HU749_RS21265

159. L-arabinose transport via proton antiport (periplasm) (ARBt3ipp)
   L-Arabinose [cytosol] + H+ [periplasm] => H+ [cytosol] + L-Arabinose [periplasm]
   Genes: WP_014340636.1

160. L-arginine transport via ABC system (periplasm) (ARGabcpp), EC 3.6.3.21
   ATP [cytosol] + H2O [cytosol] + L-Arginine [periplasm] => ADP [cytosol] + L-Arginine [cytosol] + H+ [cytosol] + Phosphate [cytosol]
   Genes: (HU749_RS13370 and WP_014337983.1) or (WP_014336859.1 and HU749_RS07335 and WP_014338226.1) or (HU749_RS14980 and WP_014336859.1 and WP_014336861.1 and WP_014336863.1) or (HU749_RS14980 and WP_014336859.1 and WP_014336861.1 and HU749_RS14975) or (HU749_RS14980 and WP_014336859.1 and WP_014338226.1 and HU749_RS14975) or (HU749_RS22830 and WP_014339810.1 and HU749_RS22840 and HU749_RS22845) or (WP_003205299.1 and HU749_RS24060 and HU749_RS24065 and HU749_RS24070)

161. Arginine/ornithine antiporter (periplasm) (ARGORNt7pp)
   Ornithine [cytosol] + L-Arginine [periplasm] <=> L-Arginine [cytosol] + Ornithine [periplasm]
   Genes: WP_014336903.1

162. L-arginine transport out via proton antiport (cytoplasm to periplasm) (ARGt3pp)
   L-Arginine [cytosol] + H+ [periplasm] => H+ [cytosol] + L-Arginine [periplasm]
   Genes: WP_041475772.1

163. Ornithine transport via ABC system (periplasm) (ORNabcpp), EC 3.6.3.21
   ATP [cytosol] + H2O [cytosol] + Ornithine [periplasm] => ADP [cytosol] + H+ [cytosol] + Ornithine [cytosol] + Phosphate [cytosol]
   Genes: (WP_014336859.1 and HU749_RS07335 and WP_014338226.1) or (HU749_RS14980 and WP_014336859.1 and WP_014336861.1 and WP_014336863.1) or (HU749_RS14980 and WP_014336859.1 and WP_014336861.1 and HU749_RS14975) or (HU749_RS14980 and WP_014336859.1 and WP_014338226.1 and HU749_RS14975) or (HU749_RS22830 and WP_014339810.1 and HU749_RS22840 and HU749_RS22845)

164. L-cysteine uptake via ABC system (periplasm) (CYSabcpp), EC 3.6.3.21
   ATP [cytosol] + H2O [cytosol] + L-Cysteine [periplasm] => ADP [cytosol] + L-Cysteine [cytosol] + H+ [cytosol] + Phosphate [cytosol]
   Genes: WP_014336020.1 and WP_014336022.1 and WP_085982589.1

165. L-cysteine export via facilitated transport (CYStpp)
   L-Cysteine [cytosol] => L-Cysteine [periplasm]
   Genes: WP_014337076.1 or HU749_RS20735 or WP_014337820.1 or HU749_RS13130 or WP_014340113.1 or yedA

166. D-arabinose transport via ABC system (periplasm) (DARBabcpp)
   ATP [cytosol] + H2O [cytosol] + D Arabinose [periplasm] => ADP [cytosol] + H+ [cytosol] + Phosphate [cytosol] + D Arabinose [cytosol]
   Genes: (araH and araG and HU749_RS21265) or (araH and HU749_RS21265 and WP_014340548.1)

167. D-arabinose transport via proton antiport (periplasm) (DARBt3ipp)
   H+ [periplasm] + D Arabinose [cytosol] => H+ [cytosol] + D Arabinose [periplasm]
   Genes: WP_014336586.1 or WP_014340636.1

168. D-arabinose transport via proton symport (periplasm) (DARBt2rpp)
   H+ [periplasm] + D Arabinose [periplasm] => H+ [cytosol] + D Arabinose [cytosol]
   Genes: HU749_RS23990

169. Glutathione export via ABC system (cytoplasm to periplasm) (GTHRDabc2pp)
   ATP [cytosol] + Reduced glutathione [cytosol] + H2O [cytosol] => ADP [cytosol] + H+ [cytosol] + Phosphate [cytosol] + Reduced glutathione [periplasm]
   Genes: WP_014338497.1

170. Reduced glutathione via ABC system (periplasm) (GTHRDabcpp)
   ATP [cytosol] + H2O [cytosol] + Reduced glutathione [periplasm] => ADP [cytosol] + Reduced glutathione [cytosol] + H+ [cytosol] + Phosphate [cytosol]
   Genes: (WP_014336505.1 and WP_014336508.1 and WP_014338929.1 and HU749_RS17695) or (WP_014336508.1 and WP_014338929.1 and WP_014338930.1 and HU749_RS17695)

171. Indole transport via proton symport, irreversible (periplasm) (INDOLEt2pp)
   H+ [cytosol] + Indole [cytosol] => H+ [periplasm] + Indole [periplasm]
   Genes: WP_014336972.1 or (WP_014336971.1 and WP_014336972.1) or (WP_014336270.1 and WP_014336971.1 and WP_014336972.1) or (WP_014336270.1 and WP_014336972.1 and WP_014337614.1)

172. Indole transport via proton symport, reversible (periplasm) (INDOLEt2rpp)
   H+ [periplasm] + Indole [periplasm] <=> H+ [cytosol] + Indole [cytosol]

173. L-lysine transport via ABC system (periplasm) (LYSabcpp), EC 3.6.3.21
   ATP [cytosol] + H2O [cytosol] + L-Lysine [periplasm] => ADP [cytosol] + H+ [cytosol] + L-Lysine [cytosol] + Phosphate [cytosol]
   Genes: (HU749_RS13370 and WP_014337983.1) or (WP_014336859.1 and HU749_RS07335 and WP_014338226.1) or (HU749_RS14980 and WP_014336859.1 and WP_014336861.1 and WP_014336863.1) or (HU749_RS14980 and WP_014336859.1 and WP_014336861.1 and HU749_RS14975) or (HU749_RS14980 and WP_014336859.1 and WP_014338226.1 and HU749_RS14975) or (HU749_RS22830 and WP_014339810.1 and HU749_RS22840 and HU749_RS22845) or (WP_014336083.1 and WP_014336084.1 and HU749_RS02635 and WP_014336086.1)

174. L-lysine transport out via proton antiport (cytoplasm to periplasm) (LYSt3pp)
   L-Lysine [cytosol] + H+ [periplasm] => H+ [cytosol] + L-Lysine [periplasm]
   Genes: WP_014339799.1 or WP_041475772.1

175. Malate transport via proton symport (2 H) (periplasm) (MALt2_2pp)
   2 H+ [periplasm] + L-Malate [periplasm] => 2 H+ [cytosol] + L-Malate [cytosol]
   Genes: WP_014339769.1 or WP_044059285.1

176. L-malate transport out via proton antiport (periplasm) (MALt3pp)
   L-Malate [cytosol] + H+ [periplasm] => H+ [cytosol] + L-Malate [periplasm]

177. Spermidine transport via ABC system (periplasm) (SPMDabcpp), EC 3.6.3.31
   ATP [cytosol] + H2O [cytosol] + Spermidine [periplasm] => ADP [cytosol] + H+ [cytosol] + Phosphate [cytosol] + Spermidine [cytosol]
   Genes: (HU749_RS06290 and WP_014336742.1 and WP_014336743.1 and HU749_RS06285) or (HU749_RS06290 and WP_014336743.1 and WP_014339286.1 and HU749_RS06285) or (WP_014340501.1 and HU749_RS27140 and WP_014340503.1 and HU749_RS27130)

178. Spermidine transport out via proton antiport (periplasm) (SPMDt3pp)
   Spermidine [cytosol] + H+ [periplasm] => H+ [cytosol] + Spermidine [periplasm]
   Genes: WP_014339708.1

179. L-threonine transport via ABC system (periplasm) (THRabcpp)
   ATP [cytosol] + H2O [cytosol] + L-Threonine [periplasm] => ADP [cytosol] + H+ [cytosol] + Phosphate [cytosol] + L-Threonine [cytosol]
   Genes: WP_003198478.1 and HU749_RS07480 and WP_014336890.1 and livH and WP_014336892.1

180. L-threonine efflux transport via proton antiport (periplasm) (THRt2pp)
   L-Threonine [cytosol] + H+ [periplasm] => H+ [cytosol] + L-Threonine [periplasm]
   Genes: WP_014336651.1 or WP_014337380.1 or WP_014338912.1

181. L-threonine  via sodium symport (periplasm) (THRt4pp)
   Sodium [periplasm] + L-Threonine [periplasm] => Sodium [cytosol] + L-Threonine [cytosol]
   Genes: WP_041476045.1